tarmodel3 (hongzhonglu/AlphaGEM): Inositol phosphate metabolism (part 2 of 2)
Organism: an organism or community that the file does not name
205 reactions and 24 genes.

108. PI 3,5-P2 phosphatase (1-16:1, 2-16:1), cell envelope (r_3177), EC 3.1.3.-, 3.1.3.36
   H2O + 1-phosphatidyl-1D-myo-inositol 3,5-bisphosphate (1-16:1, 2-16:1) => 2 H+ + phosphate + 1-phosphatidyl-1D-myo-inositol 3-phosphate (1-16:1, 2-16:1)  (ce)
   Genes: A0A1D8PQN8
   Evidence: PMID 22345606
   Note: model.S(600,1851) curated (PR #222)

109. PI 3-P phosphatase (1-16:1, 2-16:1), cell envelope (r_3113), EC 3.1.3.-, 3.1.3.36
   H2O + 1-phosphatidyl-1D-myo-inositol 3-phosphate (1-16:1, 2-16:1) => 2 H+ + 1-phosphatidyl-1D-myo-inositol (1-16:1, 2-16:1) + phosphate  (ce)
   Genes: A0A1D8PQN8
   Evidence: PMID 22345606
   Note: model.S(600,1787) curated (PR #222)

110. phosphatidylinositol 4-kinase (1-16:1, 2-16:1), cell envelope (r_2821), EC 2.7.1.67
   H+ + ATP + 1-phosphatidyl-1D-myo-inositol (1-16:1, 2-16:1) => ADP + 1-phosphatidyl-1D-myo-inositol 4-phosphate (1-16:1, 2-16:1)  (ce)
   Genes: Q5AA37 or A0A1D8PTE0
   Evidence: PMID 22345606
   Note: model.S(600,1505) curated (PR #222)

111. PI 4-P 5-kinase (1-16:1, 2-16:1), cell envelope (r_2869), EC 2.7.1.68
   H+ + ATP + 1-phosphatidyl-1D-myo-inositol 4-phosphate (1-16:1, 2-16:1) => ADP + 1-phosphatidyl-1D-myo-inositol 4,5-bisphosphate (1-16:1, 2-16:1)  (ce)
   Genes: A0A1D8PJ31
   Evidence: PMID 22345606
   Note: model.S(600,1553) curated (PR #222)

112. PI 4,5-P2 phosphatase (1-16:1, 2-16:1), cell envelope (r_3193), EC 3.1.3.-, 3.1.3.36
   1-phosphatidyl-1D-myo-inositol 4,5-bisphosphate (1-16:1, 2-16:1) + H2O => 2 H+ + 1-phosphatidyl-1D-myo-inositol 4-phosphate (1-16:1, 2-16:1) + phosphate  (ce)
   Genes: A0A1D8PIH6 or A0A1D8PQN8
   Evidence: PMID 22345606
   Note: model.S(600,1867) curated (PR #222)

113. PI 4-P phosphatase (1-16:1, 2-16:1), cell envelope (r_3145), EC 3.1.3.-, 3.1.3.36
   1-phosphatidyl-1D-myo-inositol 4-phosphate (1-16:1, 2-16:1) + H2O => 2 H+ + 1-phosphatidyl-1D-myo-inositol (1-16:1, 2-16:1) + phosphate  (ce)
   Genes: A0A1D8PQN8
   Evidence: PMID 22345606
   Note: model.S(600,1819) curated (PR #222)

114. PI 3,5-P2 phosphatase (1-18:0, 2-16:1), cell envelope (r_3178), EC 3.1.3.-, 3.1.3.36
   H2O + 1-phosphatidyl-1D-myo-inositol 3,5-bisphosphate (1-18:0, 2-16:1) => 2 H+ + phosphate + 1-phosphatidyl-1D-myo-inositol 3-phosphate (1-18:0, 2-16:1)  (ce)
   Genes: A0A1D8PQN8
   Evidence: PMID 22345606
   Note: model.S(600,1852) curated (PR #222)

115. PI 3-P phosphatase (1-18:0, 2-16:1), cell envelope (r_3114), EC 3.1.3.-, 3.1.3.36
   H2O + 1-phosphatidyl-1D-myo-inositol 3-phosphate (1-18:0, 2-16:1) => 2 H+ + 1-phosphatidyl-1D-myo-inositol (1-18:0, 2-16:1) + phosphate  (ce)
   Genes: A0A1D8PQN8
   Evidence: PMID 22345606
   Note: model.S(600,1788) curated (PR #222)

116. phosphatidylinositol 4-kinase (1-18:0, 2-16:1), cell envelope (r_2822), EC 2.7.1.67
   H+ + ATP + 1-phosphatidyl-1D-myo-inositol (1-18:0, 2-16:1) => ADP + 1-phosphatidyl-1D-myo-inositol 4-phosphate (1-18:0, 2-16:1)  (ce)
   Genes: Q5AA37 or A0A1D8PTE0
   Evidence: PMID 22345606
   Note: model.S(600,1506) curated (PR #222)

117. PI 4-P 5-kinase (1-18:0, 2-16:1), cell envelope (r_2870), EC 2.7.1.68
   H+ + ATP + 1-phosphatidyl-1D-myo-inositol 4-phosphate (1-18:0, 2-16:1) => ADP + 1-phosphatidyl-1D-myo-inositol 4,5-bisphosphate (1-18:0, 2-16:1)  (ce)
   Genes: A0A1D8PJ31
   Evidence: PMID 22345606
   Note: model.S(600,1554) curated (PR #222)

118. PI 4,5-P2 phosphatase (1-18:0, 2-16:1), cell envelope (r_3194), EC 3.1.3.-, 3.1.3.36
   1-phosphatidyl-1D-myo-inositol 4,5-bisphosphate (1-18:0, 2-16:1) + H2O => 2 H+ + 1-phosphatidyl-1D-myo-inositol 4-phosphate (1-18:0, 2-16:1) + phosphate  (ce)
   Genes: A0A1D8PIH6 or A0A1D8PQN8
   Evidence: PMID 22345606
   Note: model.S(600,1868) curated (PR #222)

119. PI 4-P phosphatase (1-18:0, 2-16:1), cell envelope (r_3146), EC 3.1.3.-, 3.1.3.36
   1-phosphatidyl-1D-myo-inositol 4-phosphate (1-18:0, 2-16:1) + H2O => 2 H+ + 1-phosphatidyl-1D-myo-inositol (1-18:0, 2-16:1) + phosphate  (ce)
   Genes: A0A1D8PQN8
   Evidence: PMID 22345606
   Note: model.S(600,1820) curated (PR #222)

120. PI 3,5-P2 phosphatase (1-18:1, 2-16:1), cell envelope (r_3179), EC 3.1.3.-, 3.1.3.36
   H2O + 1-phosphatidyl-1D-myo-inositol 3,5-bisphosphate (1-18:1, 2-16:1) => 2 H+ + phosphate + 1-phosphatidyl-1D-myo-inositol 3-phosphate (1-18:1, 2-16:1)  (ce)
   Genes: A0A1D8PQN8
   Evidence: PMID 22345606
   Note: model.S(600,1853) curated (PR #222)

121. PI 3-P phosphatase (1-18:1, 2-16:1), cell envelope (r_3115), EC 3.1.3.-, 3.1.3.36
   H2O + 1-phosphatidyl-1D-myo-inositol 3-phosphate (1-18:1, 2-16:1) => 2 H+ + 1-phosphatidyl-1D-myo-inositol (1-18:1, 2-16:1) + phosphate  (ce)
   Genes: A0A1D8PQN8
   Evidence: PMID 22345606
   Note: model.S(600,1789) curated (PR #222)

122. phosphatidylinositol 4-kinase (1-18:1, 2-16:1), cell envelope (r_2823), EC 2.7.1.67
   H+ + ATP + 1-phosphatidyl-1D-myo-inositol (1-18:1, 2-16:1) => ADP + 1-phosphatidyl-1D-myo-inositol 4-phosphate (1-18:1, 2-16:1)  (ce)
   Genes: Q5AA37 or A0A1D8PTE0
   Evidence: PMID 22345606
   Note: model.S(600,1507) curated (PR #222)

123. PI 4-P 5-kinase (1-18:1, 2-16:1), cell envelope (r_2871), EC 2.7.1.68
   H+ + ATP + 1-phosphatidyl-1D-myo-inositol 4-phosphate (1-18:1, 2-16:1) => ADP + 1-phosphatidyl-1D-myo-inositol 4,5-bisphosphate (1-18:1, 2-16:1)  (ce)
   Genes: A0A1D8PJ31
   Evidence: PMID 22345606
   Note: model.S(600,1555) curated (PR #222)

124. PI 4,5-P2 phosphatase (1-18:1, 2-16:1), cell envelope (r_3195), EC 3.1.3.-, 3.1.3.36
   1-phosphatidyl-1D-myo-inositol 4,5-bisphosphate (1-18:1, 2-16:1) + H2O => 2 H+ + 1-phosphatidyl-1D-myo-inositol 4-phosphate (1-18:1, 2-16:1) + phosphate  (ce)
   Genes: A0A1D8PIH6 or A0A1D8PQN8
   Evidence: PMID 22345606
   Note: model.S(600,1869) curated (PR #222)

125. PI 4-P phosphatase (1-18:1, 2-16:1), cell envelope (r_3147), EC 3.1.3.-, 3.1.3.36
   1-phosphatidyl-1D-myo-inositol 4-phosphate (1-18:1, 2-16:1) + H2O => 2 H+ + 1-phosphatidyl-1D-myo-inositol (1-18:1, 2-16:1) + phosphate  (ce)
   Genes: A0A1D8PQN8
   Evidence: PMID 22345606
   Note: model.S(600,1821) curated (PR #222)

126. PI 3,5-P2 phosphatase (1-16:0, 2-18:1), cell envelope (r_3180), EC 3.1.3.-, 3.1.3.36
   H2O + 1-phosphatidyl-1D-myo-inositol 3,5-bisphosphate (1-16:0, 2-18:1) => 2 H+ + phosphate + 1-phosphatidyl-1D-myo-inositol 3-phosphate (1-16:0, 2-18:1)  (ce)
   Genes: A0A1D8PQN8
   Evidence: PMID 22345606
   Note: model.S(600,1854) curated (PR #222)

127. PI 3-P phosphatase (1-16:0, 2-18:1), cell envelope (r_3116), EC 3.1.3.-, 3.1.3.36
   H2O + 1-phosphatidyl-1D-myo-inositol 3-phosphate (1-16:0, 2-18:1) => 2 H+ + 1-phosphatidyl-1D-myo-inositol (1-16:0, 2-18:1) + phosphate  (ce)
   Genes: A0A1D8PQN8
   Evidence: PMID 22345606
   Note: model.S(600,1790) curated (PR #222)

128. phosphatidylinositol 4-kinase (1-16:0, 2-18:1), cell envelope (r_2824), EC 2.7.1.67
   H+ + ATP + 1-phosphatidyl-1D-myo-inositol (1-16:0, 2-18:1) => ADP + 1-phosphatidyl-1D-myo-inositol 4-phosphate (1-16:0, 2-18:1)  (ce)
   Genes: Q5AA37 or A0A1D8PTE0
   Evidence: PMID 22345606
   Note: model.S(600,1508) curated (PR #222)

129. PI 4-P 5-kinase (1-16:0, 2-18:1), cell envelope (r_2872), EC 2.7.1.68
   H+ + ATP + 1-phosphatidyl-1D-myo-inositol 4-phosphate (1-16:0, 2-18:1) => ADP + 1-phosphatidyl-1D-myo-inositol 4,5-bisphosphate (1-16:0, 2-18:1)  (ce)
   Genes: A0A1D8PJ31
   Evidence: PMID 22345606
   Note: model.S(600,1556) curated (PR #222)

130. PI 4,5-P2 phosphatase (1-16:0, 2-18:1), cell envelope (r_3196), EC 3.1.3.-, 3.1.3.36
   1-phosphatidyl-1D-myo-inositol 4,5-bisphosphate (1-16:0, 2-18:1) + H2O => 2 H+ + 1-phosphatidyl-1D-myo-inositol 4-phosphate (1-16:0, 2-18:1) + phosphate  (ce)
   Genes: A0A1D8PIH6 or A0A1D8PQN8
   Evidence: PMID 22345606
   Note: model.S(600,1870) curated (PR #222)

131. PI 4-P phosphatase (1-16:0, 2-18:1), cell envelope (r_3148), EC 3.1.3.-, 3.1.3.36
   1-phosphatidyl-1D-myo-inositol 4-phosphate (1-16:0, 2-18:1) + H2O => 2 H+ + 1-phosphatidyl-1D-myo-inositol (1-16:0, 2-18:1) + phosphate  (ce)
   Genes: A0A1D8PQN8
   Evidence: PMID 22345606
   Note: model.S(600,1822) curated (PR #222)

132. PI 3,5-P2 phosphatase (1-16:1, 2-18:1), cell envelope (r_3181), EC 3.1.3.-, 3.1.3.36
   H2O + 1-phosphatidyl-1D-myo-inositol 3,5-bisphosphate (1-16:1, 2-18:1) => 2 H+ + phosphate + 1-phosphatidyl-1D-myo-inositol 3-phosphate (1-16:1, 2-18:1)  (ce)
   Genes: A0A1D8PQN8
   Evidence: PMID 22345606
   Note: model.S(600,1855) curated (PR #222)

133. PI 3-P phosphatase (1-16:1, 2-18:1), cell envelope (r_3117), EC 3.1.3.-, 3.1.3.36
   H2O + 1-phosphatidyl-1D-myo-inositol 3-phosphate (1-16:1, 2-18:1) => 2 H+ + 1-phosphatidyl-1D-myo-inositol (1-16:1, 2-18:1) + phosphate  (ce)
   Genes: A0A1D8PQN8
   Evidence: PMID 22345606
   Note: model.S(600,1791) curated (PR #222)

134. phosphatidylinositol 4-kinase (1-16:1, 2-18:1), cell envelope (r_2825), EC 2.7.1.67
   H+ + ATP + 1-phosphatidyl-1D-myo-inositol (1-16:1, 2-18:1) => ADP + 1-phosphatidyl-1D-myo-inositol 4-phosphate (1-16:1, 2-18:1)  (ce)
   Genes: Q5AA37 or A0A1D8PTE0
   Evidence: PMID 22345606
   Note: model.S(600,1509) curated (PR #222)

135. PI 4-P 5-kinase (1-16:1, 2-18:1), cell envelope (r_2873), EC 2.7.1.68
   H+ + ATP + 1-phosphatidyl-1D-myo-inositol 4-phosphate (1-16:1, 2-18:1) => ADP + 1-phosphatidyl-1D-myo-inositol 4,5-bisphosphate (1-16:1, 2-18:1)  (ce)
   Genes: A0A1D8PJ31
   Evidence: PMID 22345606
   Note: model.S(600,1557) curated (PR #222)

136. PI 4,5-P2 phosphatase (1-16:1, 2-18:1), cell envelope (r_3197), EC 3.1.3.-, 3.1.3.36
   1-phosphatidyl-1D-myo-inositol 4,5-bisphosphate (1-16:1, 2-18:1) + H2O => 2 H+ + 1-phosphatidyl-1D-myo-inositol 4-phosphate (1-16:1, 2-18:1) + phosphate  (ce)
   Genes: A0A1D8PIH6 or A0A1D8PQN8
   Evidence: PMID 22345606
   Note: model.S(600,1871) curated (PR #222)

137. PI 4-P phosphatase (1-16:1, 2-18:1), cell envelope (r_3149), EC 3.1.3.-, 3.1.3.36
   1-phosphatidyl-1D-myo-inositol 4-phosphate (1-16:1, 2-18:1) + H2O => 2 H+ + 1-phosphatidyl-1D-myo-inositol (1-16:1, 2-18:1) + phosphate  (ce)
   Genes: A0A1D8PQN8
   Evidence: PMID 22345606
   Note: model.S(600,1823) curated (PR #222)

138. PI 3,5-P2 phosphatase (1-18:0, 2-18:1), cell envelope (r_3182), EC 3.1.3.-, 3.1.3.36
   H2O + 1-phosphatidyl-1D-myo-inositol 3,5-bisphosphate (1-18:0, 2-18:1) => 2 H+ + phosphate + 1-phosphatidyl-1D-myo-inositol 3-phosphate (1-18:0, 2-18:1)  (ce)
   Genes: A0A1D8PQN8
   Evidence: PMID 22345606
   Note: model.S(600,1856) curated (PR #222)

139. PI 3-P phosphatase (1-18:0, 2-18:1), cell envelope (r_3118), EC 3.1.3.-, 3.1.3.36
   H2O + 1-phosphatidyl-1D-myo-inositol 3-phosphate (1-18:0, 2-18:1) => 2 H+ + 1-phosphatidyl-1D-myo-inositol (1-18:0, 2-18:1) + phosphate  (ce)
   Genes: A0A1D8PQN8
   Evidence: PMID 22345606
   Note: model.S(600,1792) curated (PR #222)

140. phosphatidylinositol 4-kinase (1-18:0, 2-18:1), cell envelope (r_2826), EC 2.7.1.67
   H+ + ATP + 1-phosphatidyl-1D-myo-inositol (1-18:0, 2-18:1) => ADP + 1-phosphatidyl-1D-myo-inositol 4-phosphate (1-18:0, 2-18:1)  (ce)
   Genes: Q5AA37 or A0A1D8PTE0
   Evidence: PMID 22345606
   Note: model.S(600,1510) curated (PR #222)

141. PI 4-P 5-kinase (1-18:0, 2-18:1), cell envelope (r_2874), EC 2.7.1.68
   H+ + ATP + 1-phosphatidyl-1D-myo-inositol 4-phosphate (1-18:0, 2-18:1) => ADP + 1-phosphatidyl-1D-myo-inositol 4,5-bisphosphate (1-18:0, 2-18:1)  (ce)
   Genes: A0A1D8PJ31
   Evidence: PMID 22345606
   Note: model.S(600,1558) curated (PR #222)

142. PI 4,5-P2 phosphatase (1-18:0, 2-18:1), cell envelope (r_3198), EC 3.1.3.-, 3.1.3.36
   1-phosphatidyl-1D-myo-inositol 4,5-bisphosphate (1-18:0, 2-18:1) + H2O => 2 H+ + 1-phosphatidyl-1D-myo-inositol 4-phosphate (1-18:0, 2-18:1) + phosphate  (ce)
   Genes: A0A1D8PIH6 or A0A1D8PQN8
   Evidence: PMID 22345606
   Note: model.S(600,1872) curated (PR #222)

143. PI 4-P phosphatase (1-18:0, 2-18:1), cell envelope (r_3150), EC 3.1.3.-, 3.1.3.36
   1-phosphatidyl-1D-myo-inositol 4-phosphate (1-18:0, 2-18:1) + H2O => 2 H+ + 1-phosphatidyl-1D-myo-inositol (1-18:0, 2-18:1) + phosphate  (ce)
   Genes: A0A1D8PQN8
   Evidence: PMID 22345606
   Note: model.S(600,1824) curated (PR #222)

144. PI 3,5-P2 phosphatase (1-18:1, 2-18:1), cell envelope (r_3183), EC 3.1.3.-, 3.1.3.36
   H2O + 1-phosphatidyl-1D-myo-inositol 3,5-bisphosphate (1-18:1, 2-18:1) => 2 H+ + phosphate + 1-phosphatidyl-1D-myo-inositol 3-phosphate (1-18:1, 2-18:1)  (ce)
   Genes: A0A1D8PQN8
   Evidence: PMID 22345606
   Note: model.S(600,1857) curated (PR #222)

145. PI 3-P phosphatase (1-18:1, 2-18:1), cell envelope (r_3119), EC 3.1.3.-, 3.1.3.36
   H2O + 1-phosphatidyl-1D-myo-inositol 3-phosphate (1-18:1, 2-18:1) => 2 H+ + 1-phosphatidyl-1D-myo-inositol (1-18:1, 2-18:1) + phosphate  (ce)
   Genes: A0A1D8PQN8
   Evidence: PMID 22345606
   Note: model.S(600,1793) curated (PR #222)

146. phosphatidylinositol 4-kinase (1-18:1, 2-18:1), cell envelope (r_2827), EC 2.7.1.67
   H+ + ATP + 1-phosphatidyl-1D-myo-inositol (1-18:1, 2-18:1) => ADP + 1-phosphatidyl-1D-myo-inositol 4-phosphate (1-18:1, 2-18:1)  (ce)
   Genes: Q5AA37 or A0A1D8PTE0
   Evidence: PMID 22345606
   Note: model.S(600,1511) curated (PR #222)

147. PI 4-P 5-kinase (1-18:1, 2-18:1), cell envelope (r_2875), EC 2.7.1.68
   H+ + ATP + 1-phosphatidyl-1D-myo-inositol 4-phosphate (1-18:1, 2-18:1) => ADP + 1-phosphatidyl-1D-myo-inositol 4,5-bisphosphate (1-18:1, 2-18:1)  (ce)
   Genes: A0A1D8PJ31
   Evidence: PMID 22345606
   Note: model.S(600,1559) curated (PR #222)

148. PI 4,5-P2 phosphatase (1-18:1, 2-18:1), cell envelope (r_3199), EC 3.1.3.-, 3.1.3.36
   1-phosphatidyl-1D-myo-inositol 4,5-bisphosphate (1-18:1, 2-18:1) + H2O => 2 H+ + 1-phosphatidyl-1D-myo-inositol 4-phosphate (1-18:1, 2-18:1) + phosphate  (ce)
   Genes: A0A1D8PIH6 or A0A1D8PQN8
   Evidence: PMID 22345606
   Note: model.S(600,1873) curated (PR #222)

149. PI 4-P phosphatase (1-18:1, 2-18:1), cell envelope (r_3151), EC 3.1.3.-, 3.1.3.36
   1-phosphatidyl-1D-myo-inositol 4-phosphate (1-18:1, 2-18:1) + H2O => 2 H+ + 1-phosphatidyl-1D-myo-inositol (1-18:1, 2-18:1) + phosphate  (ce)
   Genes: A0A1D8PQN8
   Evidence: PMID 22345606
   Note: model.S(600,1825) curated (PR #222)

150. PI 3,5-P2 phosphatase (1-16:0, 2-16:1), cytoplasm (r_3184), EC 3.1.3.-, 3.1.3.36
   H2O + 1-phosphatidyl-1D-myo-inositol 3,5-bisphosphate (1-16:0, 2-16:1) => 2 H+ + phosphate + 1-phosphatidyl-1D-myo-inositol 3-phosphate (1-16:0, 2-16:1)  (cytosol)
   Genes: A0A1D8PQN8
   Evidence: PMID 22345606
   Note: model.S(601,1858) curated (PR #222)

151. PI 3-P phosphatase (1-16:0, 2-16:1), cytoplasm (r_3120), EC 3.1.3.-, 3.1.3.36, 3.1.3.64
   H2O + 1-phosphatidyl-1D-myo-inositol 3-phosphate (1-16:0, 2-16:1) => 2 H+ + phosphate + 1-phosphatidyl-1D-myo-inositol (1-16:0, 2-16:1)  (cytosol)
   Genes: A0A1D8PEF4 or A0A1D8PQN8
   Evidence: PMID 22345606
   Note: model.S(601,1794) curated (PR #222)

152. PI 3,5-P2 phosphatase (1-16:1, 2-16:1), cytoplasm (r_3185), EC 3.1.3.-, 3.1.3.36
   H2O + 1-phosphatidyl-1D-myo-inositol 3,5-bisphosphate (1-16:1, 2-16:1) => 2 H+ + phosphate + 1-phosphatidyl-1D-myo-inositol 3-phosphate (1-16:1, 2-16:1)  (cytosol)
   Genes: A0A1D8PQN8
   Evidence: PMID 22345606
   Note: model.S(601,1859) curated (PR #222)

153. PI 3-P phosphatase (1-16:1, 2-16:1), cytoplasm (r_3121), EC 3.1.3.-, 3.1.3.36, 3.1.3.64
   H2O + 1-phosphatidyl-1D-myo-inositol 3-phosphate (1-16:1, 2-16:1) => 2 H+ + phosphate + 1-phosphatidyl-1D-myo-inositol (1-16:1, 2-16:1)  (cytosol)
   Genes: A0A1D8PEF4 or A0A1D8PQN8
   Evidence: PMID 22345606
   Note: model.S(601,1795) curated (PR #222)

154. PI 3,5-P2 phosphatase (1-18:0, 2-16:1), cytoplasm (r_3186), EC 3.1.3.-, 3.1.3.36
   H2O + 1-phosphatidyl-1D-myo-inositol 3,5-bisphosphate (1-18:0, 2-16:1) => 2 H+ + phosphate + 1-phosphatidyl-1D-myo-inositol 3-phosphate (1-18:0, 2-16:1)  (cytosol)
   Genes: A0A1D8PQN8
   Evidence: PMID 22345606
   Note: model.S(601,1860) curated (PR #222)

155. PI 3-P phosphatase (1-18:0, 2-16:1), cytoplasm (r_3122), EC 3.1.3.-, 3.1.3.36, 3.1.3.64
   H2O + 1-phosphatidyl-1D-myo-inositol 3-phosphate (1-18:0, 2-16:1) => 2 H+ + phosphate + 1-phosphatidyl-1D-myo-inositol (1-18:0, 2-16:1)  (cytosol)
   Genes: A0A1D8PEF4 or A0A1D8PQN8
   Evidence: PMID 22345606
   Note: model.S(601,1796) curated (PR #222)

156. PI 3,5-P2 phosphatase (1-18:1, 2-16:1), cytoplasm (r_3187), EC 3.1.3.-, 3.1.3.36
   H2O + 1-phosphatidyl-1D-myo-inositol 3,5-bisphosphate (1-18:1, 2-16:1) => 2 H+ + phosphate + 1-phosphatidyl-1D-myo-inositol 3-phosphate (1-18:1, 2-16:1)  (cytosol)
   Genes: A0A1D8PQN8
   Evidence: PMID 22345606
   Note: model.S(601,1861) curated (PR #222)

157. PI 3-P phosphatase (1-18:1, 2-16:1), cytoplasm (r_3123), EC 3.1.3.-, 3.1.3.36, 3.1.3.64
   H2O + 1-phosphatidyl-1D-myo-inositol 3-phosphate (1-18:1, 2-16:1) => 2 H+ + phosphate + 1-phosphatidyl-1D-myo-inositol (1-18:1, 2-16:1)  (cytosol)
   Genes: A0A1D8PEF4 or A0A1D8PQN8
   Evidence: PMID 22345606
   Note: model.S(601,1797) curated (PR #222)

158. PI 3,5-P2 phosphatase (1-16:0, 2-18:1), cytoplasm (r_3188), EC 3.1.3.-, 3.1.3.36
   H2O + 1-phosphatidyl-1D-myo-inositol 3,5-bisphosphate (1-16:0, 2-18:1) => 2 H+ + phosphate + 1-phosphatidyl-1D-myo-inositol 3-phosphate (1-16:0, 2-18:1)  (cytosol)
   Genes: A0A1D8PQN8
   Evidence: PMID 22345606
   Note: model.S(601,1862) curated (PR #222)

159. PI 3-P phosphatase (1-16:0, 2-18:1), cytoplasm (r_3124), EC 3.1.3.-, 3.1.3.36, 3.1.3.64
   H2O + 1-phosphatidyl-1D-myo-inositol 3-phosphate (1-16:0, 2-18:1) => 2 H+ + phosphate + 1-phosphatidyl-1D-myo-inositol (1-16:0, 2-18:1)  (cytosol)
   Genes: A0A1D8PEF4 or A0A1D8PQN8
   Evidence: PMID 22345606
   Note: model.S(601,1798) curated (PR #222)

160. PI 3,5-P2 phosphatase (1-16:1, 2-18:1), cytoplasm (r_3189), EC 3.1.3.-, 3.1.3.36
   H2O + 1-phosphatidyl-1D-myo-inositol 3,5-bisphosphate (1-16:1, 2-18:1) => 2 H+ + phosphate + 1-phosphatidyl-1D-myo-inositol 3-phosphate (1-16:1, 2-18:1)  (cytosol)
   Genes: A0A1D8PQN8
   Evidence: PMID 22345606
   Note: model.S(601,1863) curated (PR #222)

161. PI 3-P phosphatase (1-16:1, 2-18:1), cytoplasm (r_3125), EC 3.1.3.-, 3.1.3.36, 3.1.3.64
   H2O + 1-phosphatidyl-1D-myo-inositol 3-phosphate (1-16:1, 2-18:1) => 2 H+ + phosphate + 1-phosphatidyl-1D-myo-inositol (1-16:1, 2-18:1)  (cytosol)
   Genes: A0A1D8PEF4 or A0A1D8PQN8
   Evidence: PMID 22345606
   Note: model.S(601,1799) curated (PR #222)

162. PI 3,5-P2 phosphatase (1-18:0, 2-18:1), cytoplasm (r_3190), EC 3.1.3.-, 3.1.3.36
   H2O + 1-phosphatidyl-1D-myo-inositol 3,5-bisphosphate (1-18:0, 2-18:1) => 2 H+ + phosphate + 1-phosphatidyl-1D-myo-inositol 3-phosphate (1-18:0, 2-18:1)  (cytosol)
   Genes: A0A1D8PQN8
   Evidence: PMID 22345606
   Note: model.S(601,1864) curated (PR #222)

163. PI 3-P phosphatase (1-18:0, 2-18:1), cytoplasm (r_3126), EC 3.1.3.-, 3.1.3.36, 3.1.3.64
   H2O + 1-phosphatidyl-1D-myo-inositol 3-phosphate (1-18:0, 2-18:1) => 2 H+ + phosphate + 1-phosphatidyl-1D-myo-inositol (1-18:0, 2-18:1)  (cytosol)
   Genes: A0A1D8PEF4 or A0A1D8PQN8
   Evidence: PMID 22345606
   Note: model.S(601,1800) curated (PR #222)

164. PI 3,5-P2 phosphatase (1-18:1, 2-18:1), cytoplasm (r_3191), EC 3.1.3.-, 3.1.3.36
   H2O + 1-phosphatidyl-1D-myo-inositol 3,5-bisphosphate (1-18:1, 2-18:1) => 2 H+ + phosphate + 1-phosphatidyl-1D-myo-inositol 3-phosphate (1-18:1, 2-18:1)  (cytosol)
   Genes: A0A1D8PQN8
   Evidence: PMID 22345606
   Note: model.S(601,1865) curated (PR #222)

165. PI 3-P phosphatase (1-18:1, 2-18:1), cytoplasm (r_3127), EC 3.1.3.-, 3.1.3.36, 3.1.3.64
   H2O + 1-phosphatidyl-1D-myo-inositol 3-phosphate (1-18:1, 2-18:1) => 2 H+ + phosphate + 1-phosphatidyl-1D-myo-inositol (1-18:1, 2-18:1)  (cytosol)
   Genes: A0A1D8PEF4 or A0A1D8PQN8
   Evidence: PMID 22345606
   Note: model.S(601,1801) curated (PR #222)

166. PI 4,5-P2 phosphatase (1-16:0, 2-16:1), cytoplasm (r_3200), EC 3.1.3.-, 3.1.3.36
   H2O + 1-phosphatidyl-1D-myo-inositol 4,5-bisphosphate (1-16:0, 2-16:1) => 2 H+ + phosphate + 1-phosphatidyl-1D-myo-inositol 4-phosphate (1-16:0, 2-16:1)  (cytosol)
   Genes: A0A1D8PIH6 or A0A1D8PQN8
   Evidence: PMID 22345606
   Note: model.S(601,1874) curated (PR #222)

167. PI 4-P phosphatase (1-16:0, 2-16:1), cytoplasm (r_3152), EC 3.1.3.-, 3.1.3.36
   H2O + 1-phosphatidyl-1D-myo-inositol 4-phosphate (1-16:0, 2-16:1) => 2 H+ + phosphate + 1-phosphatidyl-1D-myo-inositol (1-16:0, 2-16:1)  (cytosol)
   Genes: A0A1D8PQN8
   Evidence: PMID 22345606
   Note: model.S(601,1826) curated (PR #222)

168. PI 4,5-P2 phosphatase (1-16:1, 2-16:1), cytoplasm (r_3201), EC 3.1.3.-, 3.1.3.36
   H2O + 1-phosphatidyl-1D-myo-inositol 4,5-bisphosphate (1-16:1, 2-16:1) => 2 H+ + phosphate + 1-phosphatidyl-1D-myo-inositol 4-phosphate (1-16:1, 2-16:1)  (cytosol)
   Genes: A0A1D8PIH6 or A0A1D8PQN8
   Evidence: PMID 22345606
   Note: model.S(601,1875) curated (PR #222)

169. PI 4-P phosphatase (1-16:1, 2-16:1), cytoplasm (r_3153), EC 3.1.3.-, 3.1.3.36
   H2O + 1-phosphatidyl-1D-myo-inositol 4-phosphate (1-16:1, 2-16:1) => 2 H+ + phosphate + 1-phosphatidyl-1D-myo-inositol (1-16:1, 2-16:1)  (cytosol)
   Genes: A0A1D8PQN8
   Evidence: PMID 22345606
   Note: model.S(601,1827) curated (PR #222)

170. PI 4,5-P2 phosphatase (1-18:0, 2-16:1), cytoplasm (r_3202), EC 3.1.3.-, 3.1.3.36
   H2O + 1-phosphatidyl-1D-myo-inositol 4,5-bisphosphate (1-18:0, 2-16:1) => 2 H+ + phosphate + 1-phosphatidyl-1D-myo-inositol 4-phosphate (1-18:0, 2-16:1)  (cytosol)
   Genes: A0A1D8PIH6 or A0A1D8PQN8
   Evidence: PMID 22345606
   Note: model.S(601,1876) curated (PR #222)

171. PI 4-P phosphatase (1-18:0, 2-16:1), cytoplasm (r_3154), EC 3.1.3.-, 3.1.3.36
   H2O + 1-phosphatidyl-1D-myo-inositol 4-phosphate (1-18:0, 2-16:1) => 2 H+ + phosphate + 1-phosphatidyl-1D-myo-inositol (1-18:0, 2-16:1)  (cytosol)
   Genes: A0A1D8PQN8
   Evidence: PMID 22345606
   Note: model.S(601,1828) curated (PR #222)

172. PI 4,5-P2 phosphatase (1-18:1, 2-16:1), cytoplasm (r_3203), EC 3.1.3.-, 3.1.3.36
   H2O + 1-phosphatidyl-1D-myo-inositol 4,5-bisphosphate (1-18:1, 2-16:1) => 2 H+ + phosphate + 1-phosphatidyl-1D-myo-inositol 4-phosphate (1-18:1, 2-16:1)  (cytosol)
   Genes: A0A1D8PIH6 or A0A1D8PQN8
   Evidence: PMID 22345606
   Note: model.S(601,1877) curated (PR #222)

173. PI 4-P phosphatase (1-18:1, 2-16:1), cytoplasm (r_3155), EC 3.1.3.-, 3.1.3.36
   H2O + 1-phosphatidyl-1D-myo-inositol 4-phosphate (1-18:1, 2-16:1) => 2 H+ + phosphate + 1-phosphatidyl-1D-myo-inositol (1-18:1, 2-16:1)  (cytosol)
   Genes: A0A1D8PQN8
   Evidence: PMID 22345606
   Note: model.S(601,1829) curated (PR #222)

174. PI 4,5-P2 phosphatase (1-16:0, 2-18:1), cytoplasm (r_3204), EC 3.1.3.-, 3.1.3.36
   H2O + 1-phosphatidyl-1D-myo-inositol 4,5-bisphosphate (1-16:0, 2-18:1) => 2 H+ + phosphate + 1-phosphatidyl-1D-myo-inositol 4-phosphate (1-16:0, 2-18:1)  (cytosol)
   Genes: A0A1D8PIH6 or A0A1D8PQN8
   Evidence: PMID 22345606
   Note: model.S(601,1878) curated (PR #222)

175. PI 4-P phosphatase (1-16:0, 2-18:1), cytoplasm (r_3156), EC 3.1.3.-, 3.1.3.36
   H2O + 1-phosphatidyl-1D-myo-inositol 4-phosphate (1-16:0, 2-18:1) => 2 H+ + phosphate + 1-phosphatidyl-1D-myo-inositol (1-16:0, 2-18:1)  (cytosol)
   Genes: A0A1D8PQN8
   Evidence: PMID 22345606
   Note: model.S(601,1830) curated (PR #222)

176. PI 4,5-P2 phosphatase (1-16:1, 2-18:1), cytoplasm (r_3205), EC 3.1.3.-, 3.1.3.36
   H2O + 1-phosphatidyl-1D-myo-inositol 4,5-bisphosphate (1-16:1, 2-18:1) => 2 H+ + phosphate + 1-phosphatidyl-1D-myo-inositol 4-phosphate (1-16:1, 2-18:1)  (cytosol)
   Genes: A0A1D8PIH6 or A0A1D8PQN8
   Evidence: PMID 22345606
   Note: model.S(601,1879) curated (PR #222)

177. PI 4-P phosphatase (1-16:1, 2-18:1), cytoplasm (r_3157), EC 3.1.3.-, 3.1.3.36
   H2O + 1-phosphatidyl-1D-myo-inositol 4-phosphate (1-16:1, 2-18:1) => 2 H+ + phosphate + 1-phosphatidyl-1D-myo-inositol (1-16:1, 2-18:1)  (cytosol)
   Genes: A0A1D8PQN8
   Evidence: PMID 22345606
   Note: model.S(601,1831) curated (PR #222)

178. PI 4,5-P2 phosphatase (1-18:0, 2-18:1), cytoplasm (r_3206), EC 3.1.3.-, 3.1.3.36
   H2O + 1-phosphatidyl-1D-myo-inositol 4,5-bisphosphate (1-18:0, 2-18:1) => 2 H+ + phosphate + 1-phosphatidyl-1D-myo-inositol 4-phosphate (1-18:0, 2-18:1)  (cytosol)
   Genes: A0A1D8PIH6 or A0A1D8PQN8
   Evidence: PMID 22345606
   Note: model.S(601,1880) curated (PR #222)

179. PI 4-P phosphatase (1-18:0, 2-18:1), cytoplasm (r_3158), EC 3.1.3.-, 3.1.3.36
   H2O + 1-phosphatidyl-1D-myo-inositol 4-phosphate (1-18:0, 2-18:1) => 2 H+ + phosphate + 1-phosphatidyl-1D-myo-inositol (1-18:0, 2-18:1)  (cytosol)
   Genes: A0A1D8PQN8
   Evidence: PMID 22345606
   Note: model.S(601,1832) curated (PR #222)

180. PI 4,5-P2 phosphatase (1-18:1, 2-18:1), cytoplasm (r_3207), EC 3.1.3.-, 3.1.3.36
   H2O + 1-phosphatidyl-1D-myo-inositol 4,5-bisphosphate (1-18:1, 2-18:1) => 2 H+ + phosphate + 1-phosphatidyl-1D-myo-inositol 4-phosphate (1-18:1, 2-18:1)  (cytosol)
   Genes: A0A1D8PIH6 or A0A1D8PQN8
   Evidence: PMID 22345606
   Note: model.S(601,1881) curated (PR #222)

181. PI 4-P phosphatase (1-18:1, 2-18:1), cytoplasm (r_3159), EC 3.1.3.-, 3.1.3.36
   H2O + 1-phosphatidyl-1D-myo-inositol 4-phosphate (1-18:1, 2-18:1) => 2 H+ + phosphate + 1-phosphatidyl-1D-myo-inositol (1-18:1, 2-18:1)  (cytosol)
   Genes: A0A1D8PQN8
   Evidence: PMID 22345606
   Note: model.S(601,1833) curated (PR #222)

182. PI 4,5-P2 phosphatase (1-16:0, 2-16:1), ER membrane (r_3208), EC 3.1.3.36
   H2O + 1-phosphatidyl-1D-myo-inositol 4,5-bisphosphate (1-16:0, 2-16:1) => 2 H+ + phosphate + 1-phosphatidyl-1D-myo-inositol 4-phosphate (1-16:0, 2-16:1)  (erm)
   Genes: A0A1D8PNA0
   Evidence: PMID 22345606
   Note: model.S(1281,1882) curated (PR #222)

183. PI 4-P phosphatase (1-16:0, 2-16:1), ER membrane (r_3160), EC 3.1.3.-
   H2O + 1-phosphatidyl-1D-myo-inositol 4-phosphate (1-16:0, 2-16:1) => 2 H+ + phosphate + 1-phosphatidyl-1D-myo-inositol (1-16:0, 2-16:1)  (erm)
   Genes: A0A1D8PEV5
   Evidence: PMID 22345606
   Note: model.S(1281,1834) curated (PR #222)

184. PI 4,5-P2 phosphatase (1-16:1, 2-16:1), ER membrane (r_3209), EC 3.1.3.36
   H2O + 1-phosphatidyl-1D-myo-inositol 4,5-bisphosphate (1-16:1, 2-16:1) => 2 H+ + phosphate + 1-phosphatidyl-1D-myo-inositol 4-phosphate (1-16:1, 2-16:1)  (erm)
   Genes: A0A1D8PNA0
   Evidence: PMID 22345606
   Note: model.S(1281,1883) curated (PR #222)

185. PI 4-P phosphatase (1-16:1, 2-16:1), ER membrane (r_3161), EC 3.1.3.-
   H2O + 1-phosphatidyl-1D-myo-inositol 4-phosphate (1-16:1, 2-16:1) => 2 H+ + phosphate + 1-phosphatidyl-1D-myo-inositol (1-16:1, 2-16:1)  (erm)
   Genes: A0A1D8PEV5
   Evidence: PMID 22345606
   Note: model.S(1281,1835) curated (PR #222)

186. PI 4,5-P2 phosphatase (1-18:0, 2-16:1), ER membrane (r_3210), EC 3.1.3.36
   H2O + 1-phosphatidyl-1D-myo-inositol 4,5-bisphosphate (1-18:0, 2-16:1) => 2 H+ + phosphate + 1-phosphatidyl-1D-myo-inositol 4-phosphate (1-18:0, 2-16:1)  (erm)
   Genes: A0A1D8PNA0
   Evidence: PMID 22345606
   Note: model.S(1281,1884) curated (PR #222)

187. PI 4-P phosphatase (1-18:0, 2-16:1), ER membrane (r_3162), EC 3.1.3.-
   H2O + 1-phosphatidyl-1D-myo-inositol 4-phosphate (1-18:0, 2-16:1) => 2 H+ + phosphate + 1-phosphatidyl-1D-myo-inositol (1-18:0, 2-16:1)  (erm)
   Genes: A0A1D8PEV5
   Evidence: PMID 22345606
   Note: model.S(1281,1836) curated (PR #222)

188. PI 4,5-P2 phosphatase (1-18:1, 2-16:1), ER membrane (r_3211), EC 3.1.3.36
   H2O + 1-phosphatidyl-1D-myo-inositol 4,5-bisphosphate (1-18:1, 2-16:1) => 2 H+ + phosphate + 1-phosphatidyl-1D-myo-inositol 4-phosphate (1-18:1, 2-16:1)  (erm)
   Genes: A0A1D8PNA0
   Evidence: PMID 22345606
   Note: model.S(1281,1885) curated (PR #222)

189. PI 4-P phosphatase (1-18:1, 2-16:1), ER membrane (r_3163), EC 3.1.3.-
   H2O + 1-phosphatidyl-1D-myo-inositol 4-phosphate (1-18:1, 2-16:1) => 2 H+ + phosphate + 1-phosphatidyl-1D-myo-inositol (1-18:1, 2-16:1)  (erm)
   Genes: A0A1D8PEV5
   Evidence: PMID 22345606
   Note: model.S(1281,1837) curated (PR #222)

190. PI 4,5-P2 phosphatase (1-16:0, 2-18:1), ER membrane (r_3212), EC 3.1.3.36
   H2O + 1-phosphatidyl-1D-myo-inositol 4,5-bisphosphate (1-16:0, 2-18:1) => 2 H+ + phosphate + 1-phosphatidyl-1D-myo-inositol 4-phosphate (1-16:0, 2-18:1)  (erm)
   Genes: A0A1D8PNA0
   Evidence: PMID 22345606
   Note: model.S(1281,1886) curated (PR #222)

191. PI 4-P phosphatase (1-16:0, 2-18:1), ER membrane (r_3164), EC 3.1.3.-
   H2O + 1-phosphatidyl-1D-myo-inositol 4-phosphate (1-16:0, 2-18:1) => 2 H+ + phosphate + 1-phosphatidyl-1D-myo-inositol (1-16:0, 2-18:1)  (erm)
   Genes: A0A1D8PEV5
   Evidence: PMID 22345606
   Note: model.S(1281,1838) curated (PR #222)

192. PI 4,5-P2 phosphatase (1-16:1, 2-18:1), ER membrane (r_3213), EC 3.1.3.36
   H2O + 1-phosphatidyl-1D-myo-inositol 4,5-bisphosphate (1-16:1, 2-18:1) => 2 H+ + phosphate + 1-phosphatidyl-1D-myo-inositol 4-phosphate (1-16:1, 2-18:1)  (erm)
   Genes: A0A1D8PNA0
   Evidence: PMID 22345606
   Note: model.S(1281,1887) curated (PR #222)

193. PI 4-P phosphatase (1-16:1, 2-18:1), ER membrane (r_3165), EC 3.1.3.-
   H2O + 1-phosphatidyl-1D-myo-inositol 4-phosphate (1-16:1, 2-18:1) => 2 H+ + phosphate + 1-phosphatidyl-1D-myo-inositol (1-16:1, 2-18:1)  (erm)
   Genes: A0A1D8PEV5
   Evidence: PMID 22345606
   Note: model.S(1281,1839) curated (PR #222)

194. PI 4,5-P2 phosphatase (1-18:0, 2-18:1), ER membrane (r_3214), EC 3.1.3.36
   H2O + 1-phosphatidyl-1D-myo-inositol 4,5-bisphosphate (1-18:0, 2-18:1) => 2 H+ + phosphate + 1-phosphatidyl-1D-myo-inositol 4-phosphate (1-18:0, 2-18:1)  (erm)
   Genes: A0A1D8PNA0
   Evidence: PMID 22345606
   Note: model.S(1281,1888) curated (PR #222)

195. PI 4-P phosphatase (1-18:0, 2-18:1), ER membrane (r_3166), EC 3.1.3.-
   H2O + 1-phosphatidyl-1D-myo-inositol 4-phosphate (1-18:0, 2-18:1) => 2 H+ + phosphate + 1-phosphatidyl-1D-myo-inositol (1-18:0, 2-18:1)  (erm)
   Genes: A0A1D8PEV5
   Evidence: PMID 22345606
   Note: model.S(1281,1840) curated (PR #222)

196. PI 4,5-P2 phosphatase (1-18:1, 2-18:1), ER membrane (r_3215), EC 3.1.3.36
   H2O + 1-phosphatidyl-1D-myo-inositol 4,5-bisphosphate (1-18:1, 2-18:1) => 2 H+ + phosphate + 1-phosphatidyl-1D-myo-inositol 4-phosphate (1-18:1, 2-18:1)  (erm)
   Genes: A0A1D8PNA0
   Evidence: PMID 22345606
   Note: model.S(1281,1889) curated (PR #222)

197. PI 4-P phosphatase (1-18:1, 2-18:1), ER membrane (r_3167), EC 3.1.3.-
   H2O + 1-phosphatidyl-1D-myo-inositol 4-phosphate (1-18:1, 2-18:1) => 2 H+ + phosphate + 1-phosphatidyl-1D-myo-inositol (1-18:1, 2-18:1)  (erm)
   Genes: A0A1D8PEV5
   Evidence: PMID 22345606
   Note: model.S(1281,1841) curated (PR #222)

198. PI 3,5-P2 phosphatase (1-16:0, 2-16:1), vacuolar membrane (r_3216), EC 3.1.3.-
   H2O + 1-phosphatidyl-1D-myo-inositol 3,5-bisphosphate (1-16:0, 2-16:1) => phosphate + 2 H+ + 1-phosphatidyl-1D-myo-inositol 3-phosphate (1-16:0, 2-16:1)  (vm)
   Genes: Q5ABA6 and A0A1D8PQ27 and Q5A352 and Q5AI22
   Evidence: PMID 22345606
   Note: model.S(1658,1890) curated (PR #222)

199. PI 3,5-P2 phosphatase (1-16:1, 2-16:1), vacuolar membrane (r_3217), EC 3.1.3.-
   H2O + 1-phosphatidyl-1D-myo-inositol 3,5-bisphosphate (1-16:1, 2-16:1) => phosphate + 2 H+ + 1-phosphatidyl-1D-myo-inositol 3-phosphate (1-16:1, 2-16:1)  (vm)
   Genes: Q5ABA6 and A0A1D8PQ27 and Q5A352 and Q5AI22
   Evidence: PMID 22345606
   Note: model.S(1658,1891) curated (PR #222)

200. PI 3,5-P2 phosphatase (1-18:0, 2-16:1), vacuolar membrane (r_3218), EC 3.1.3.-
   H2O + 1-phosphatidyl-1D-myo-inositol 3,5-bisphosphate (1-18:0, 2-16:1) => phosphate + 2 H+ + 1-phosphatidyl-1D-myo-inositol 3-phosphate (1-18:0, 2-16:1)  (vm)
   Genes: Q5ABA6 and A0A1D8PQ27 and Q5A352 and Q5AI22
   Evidence: PMID 22345606
   Note: model.S(1658,1892) curated (PR #222)

201. PI 3,5-P2 phosphatase (1-18:1, 2-16:1), vacuolar membrane (r_3219), EC 3.1.3.-
   H2O + 1-phosphatidyl-1D-myo-inositol 3,5-bisphosphate (1-18:1, 2-16:1) => phosphate + 2 H+ + 1-phosphatidyl-1D-myo-inositol 3-phosphate (1-18:1, 2-16:1)  (vm)
   Genes: Q5ABA6 and A0A1D8PQ27 and Q5A352 and Q5AI22
   Evidence: PMID 22345606
   Note: model.S(1658,1893) curated (PR #222)

202. PI 3,5-P2 phosphatase (1-16:0, 2-18:1), vacuolar membrane (r_3220), EC 3.1.3.-
   H2O + 1-phosphatidyl-1D-myo-inositol 3,5-bisphosphate (1-16:0, 2-18:1) => phosphate + 2 H+ + 1-phosphatidyl-1D-myo-inositol 3-phosphate (1-16:0, 2-18:1)  (vm)
   Genes: Q5ABA6 and A0A1D8PQ27 and Q5A352 and Q5AI22
   Evidence: PMID 22345606
   Note: model.S(1658,1894) curated (PR #222)

203. PI 3,5-P2 phosphatase (1-16:1, 2-18:1), vacuolar membrane (r_3221), EC 3.1.3.-
   H2O + 1-phosphatidyl-1D-myo-inositol 3,5-bisphosphate (1-16:1, 2-18:1) => phosphate + 2 H+ + 1-phosphatidyl-1D-myo-inositol 3-phosphate (1-16:1, 2-18:1)  (vm)
   Genes: Q5ABA6 and A0A1D8PQ27 and Q5A352 and Q5AI22
   Evidence: PMID 22345606
   Note: model.S(1658,1895) curated (PR #222)

204. PI 3,5-P2 phosphatase (1-18:0, 2-18:1), vacuolar membrane (r_3222), EC 3.1.3.-
   H2O + 1-phosphatidyl-1D-myo-inositol 3,5-bisphosphate (1-18:0, 2-18:1) => phosphate + 2 H+ + 1-phosphatidyl-1D-myo-inositol 3-phosphate (1-18:0, 2-18:1)  (vm)
   Genes: Q5ABA6 and A0A1D8PQ27 and Q5A352 and Q5AI22
   Evidence: PMID 22345606
   Note: model.S(1658,1896) curated (PR #222)

205. PI 3,5-P2 phosphatase (1-18:1, 2-18:1), vacuolar membrane (r_3223), EC 3.1.3.-
   H2O + 1-phosphatidyl-1D-myo-inositol 3,5-bisphosphate (1-18:1, 2-18:1) => phosphate + 2 H+ + 1-phosphatidyl-1D-myo-inositol 3-phosphate (1-18:1, 2-18:1)  (vm)
   Genes: Q5ABA6 and A0A1D8PQ27 and Q5A352 and Q5AI22
   Evidence: PMID 22345606
   Note: model.S(1658,1897) curated (PR #222)